Alanine, aspartate and glutamate metabolism in Marinobacter adhaerens HP15
Subsystem of KBase model GCF_000166295.1, a genome-scale metabolic model of Marinobacter adhaerens HP15. It holds 14 reactions and 26 genes.
The model file names no subsystems; reactions are grouped by the subsystem or pathway that their identifiers have in BiGG, VMH, KEGG or MetaCyc, so a group may be only a fragment of its pathway.

- H2O + O2 + L-Aspartate -> NH3 + H2O2 + Oxaloacetate in the cytosol. L-Aspartic acid:oxygen oxidoreductase (deaminating) (EC 1.4.3.16, 1.4.3.2), encoded by HP15_RS03885.
- 2-Oxoglutarate + L-Aspartate <-> L-Glutamate + Oxaloacetate in the cytosol. L-Aspartate:2-oxoglutarate aminotransferase (EC 2.6.1.1), encoded by HP15_RS04080 and HP15_RS08255 and HP15_RS06890 and HP15_RS08415 and HP15_RS04300.
- L-Glutamine + D-fructose-6-phosphate <-> L-Glutamate + D-Glucosamine phosphate in the cytosol. L-glutamine:D-fructose-6-phosphate isomerase (deaminating) (EC 2.6.1.16), encoded by HP15_RS18180 and HP15_RS21160.
- 2 H2O + NAD + 1-Pyrroline-5-carboxylate <-> NADH + L-Glutamate + H+ in the cytosol. (S)-1-pyrroline-5-carboxylate:NAD+ oxidoreductase (EC 1.5.1.12), encoded by HP15_RS13355.
- H2O + NAD + L-Glutamate <-> NADH + NH3 + 2-Oxoglutarate + H+ in the cytosol. L-Glutamate:NAD+ oxidoreductase (deaminating) (EC 1.4.1.2, 1.4.1.3, 1.4.1.4), encoded by HP15_RS13360 and HP15_RS11310.
- 2-Oxoglutarate + GABA <-> L-Glutamate + 4-Oxobutanoate in the cytosol. 4-Aminobutanoate:2-oxoglutarate aminotransferase (EC 2.6.1.19), encoded by HP15_RS18335.
- ATP + NH3 + L-Glutamate -> ADP + Phosphate + L-Glutamine + H+ in the cytosol. L-Glutamate:ammonia ligase (ADP-forming) (EC 6.3.1.2), encoded by HP15_RS04710 or (HP15_RS02145 and HP15_RS15655).
- H2O + ATP + L-Aspartate + L-Glutamine -> PPi + AMP + L-Glutamate + 2 H+ + L-Asparagine in the cytosol. L-aspartate:L-glutamine amido-ligase (AMP-forming) (EC 6.3.5.4), encoded by HP15_RS21125 and HP15_RS09525.
- L-Glutamate + H+ -> CO2 + GABA in the cytosol. L-glutamate 1-carboxy-lyase (4-aminobutanoate-forming) (EC 4.1.1.15), encoded by HP15_RS16565.
- NADP + 2 L-Glutamate <-> NADPH + 2-Oxoglutarate + L-Glutamine + H+ in the cytosol. L-Glutamate:NADP+ oxidoreductase (transaminating) (EC 1.4.1.13), encoded by HP15_RS02420 and HP15_RS17455 and HP15_RS07040 and HP15_RS02415.
- H2O + L-Glutamine -> NH3 + L-Glutamate in the cytosol. L-Glutamine amidohydrolase (EC 3.5.1.2, 3.5.1.38, 6.3.5.4), encoded by HP15_RS02615.
- H2O + NAD + L-Alanine <-> NADH + NH3 + Pyruvate + H+ in the cytosol. L-Alanine:NAD+ oxidoreductase (deaminating) (EC 1.4.1.1), encoded by HP15_RS16700.
- ATP + L-Aspartate + Citrulline <-> PPi + AMP + 2 H+ + L-Argininosuccinate in the cytosol. L-Citrulline:L-aspartate ligase (AMP-forming) (EC 6.3.4.5), encoded by HP15_RS11805.
- L-Argininosuccinate <-> L-Arginine + Fumarate in the cytosol. 2-(Nomega-L-arginino)succinate arginine-lyase (fumarate-forming) (EC 4.3.2.1), encoded by HP15_RS01170.